Glycolysis / Gluconeogenesis in Odoribacter laneus (metagenomic species pangenome msp_0216)
Subsystem of Gut microbiome atlas model msp_0216, a genome-scale metabolic model of Odoribacter laneus (metagenomic species pangenome msp_0216). It holds 19 reactions.
The model file names no subsystems; reactions are grouped by the subsystem or pathway that their identifiers have in BiGG, VMH, KEGG or MetaCyc, so a group may be only a fragment of its pathway.

1. ATP:oxaloacetate carboxy-lyase (transphosphorylating), EC 4.1.1.49
   ATP + Oxaloacetate + H+ -> ADP + CO2 + Phosphoenolpyruvate  (cytosol)

2. ATP:pyruvate O2-phosphotransferase, EC 2.7.1.40
   ADP + Phosphoenolpyruvate -> ATP + Pyruvate  (cytosol)

3. pyruvate:thiamin diphosphate acetaldehydetransferase, EC 1.2.4.1, 2.2.1.6, 4.1.1.1
   Pyruvate + TPP + H+ -> CO2 + 2-Hydroxyethyl-ThPP  (cytosol)

4. (S)-Lactate:NAD+ oxidoreductase, EC 1.1.1.27
   NADH + Pyruvate + H+ -> NAD + L-Lactate  (cytosol)

5. pyruvate:ferredoxin 2-oxidoreductase (CoA-acetylating), EC 1.2.7.1
   CoA + Pyruvate + 2 Oxidizedferredoxin -> CO2 + Acetyl-CoA + 2 H+ + 2 Reducedferredoxin  (cytosol)

6. 2-Phospho-D-glycerate hydro-lyase, EC 4.2.1.11
   2-Phospho-D-glycerate <-> H2O + Phosphoenolpyruvate  (cytosol)

7. Ethanol:NAD+ oxidoreductase, EC 1.1.1.1, 1.1.1.71
   NAD + Ethanol <-> NADH + H+ + Acetaldehyde  (cytosol)

8. Acetaldehyde:NAD+ oxidoreductase, EC 1.2.1.3, 1.2.1.5
   H2O + NAD + Acetaldehyde -> NADH + Acetate + 2 H+  (cytosol)

9. alpha-D-Glucose 1-phosphate 1,6-phosphomutase, EC 5.4.2.2, 5.4.2.5
   Glucose-1-phosphate <-> D-glucose-6-phosphate  (cytosol)

10. alpha-D-Glucose 6-phosphate ketol-isomerase, EC 5.1.3.15, 5.3.1.9
   D-glucose-6-phosphate <-> beta-D-Glucose 6-phosphate  (cytosol)

11. beta-D-Glucose 6-phosphate ketol-isomerase, EC 5.3.1.9
   beta-D-Glucose 6-phosphate <-> D-fructose-6-phosphate  (cytosol)

12. D-Glyceraldehyde-3-phosphate ketol-isomerase, EC 5.3.1.1
   Glyceraldehyde3-phosphate <-> Glycerone-phosphate  (cytosol)

13. D-Glyceraldehyde-3-phosphate:NAD+ oxidoreductase(phosphorylating), EC 1.2.1.12, 1.2.1.13, 1.2.1.59
   NAD + Phosphate + Glyceraldehyde3-phosphate <-> NADH + 1,3-Bisphospho-D-glycerate  (cytosol)

14. ATP:3-phospho-D-glycerate 1-phosphotransferase, EC 2.7.2.3
   ADP + 1,3-Bisphospho-D-glycerate -> ATP + H+ + 3-Phosphoglycerate  (cytosol)

15. 2-Phospho-D-glycerate 2,3-phosphomutase, EC 5.4.2.1, 5.4.2.4
   2-Phospho-D-glycerate <-> 3-Phosphoglycerate  (cytosol)

16. alpha-D-Glucose 1-epimerase, EC 5.1.3.3
   D-Glucose <-> beta-D-Glucose  (cytosol)

17. ATP:D-glucose 6-phosphotransferase, EC 2.7.1.1, 2.7.1.2
   ATP + beta-D-Glucose -> ADP + beta-D-Glucose 6-phosphate  (cytosol)

18. Arbutin 6-phosphate glucohydrolase, EC 3.2.1.86
   H2O + Arbutin-6P -> Quinol + beta-D-Glucose 6-phosphate  (cytosol)

19. Salicin 6-phosphate glucohydrolase, EC 3.2.1.86
   H2O + Salicin-6P -> beta-D-Glucose 6-phosphate + Saligenin  (cytosol)